Pathway: Microbial metabolism in diverse environments - Citrobacter sp. TSA-1 (part 1 of 2)
KEGG pathway cib01120
Organism: Citrobacter sp. TSA-1 (Prokaryotes > Bacteria > Enterobacteria > Citrobacter)
The steps and any description are KEGG's general ones. This genome's genes are matched to them by orthology.
Class: Pathway map

[Pentose phosphate pathway (Pentose phosphate cycle) (module M00004, complete in this genome)]
(1) beta-D-Glucose 6-phosphate <=> D-Glucono-1,5-lactone 6-phosphate. beta-D-Glucose 6-phosphate + NADP+ <=> D-Glucono-1,5-lactone 6-phosphate + NADPH + H+ (R02736, EC 1.1.1.363, 1.1.1.49). Catalysed by glucose-6-phosphate 1-dehydrogenase: zwf (HF677_013785). Alternatively: beta-D-Glucose 6-phosphate + NAD+ <=> D-Glucono-1,5-lactone 6-phosphate + NADH + H+ (R10907, EC 1.1.1.363). Catalysed by glucose-6-phosphate 1-dehydrogenase: zwf.
(2) D-Glucono-1,5-lactone 6-phosphate <=> 6-Phospho-D-gluconate. D-Glucono-1,5-lactone 6-phosphate + H2O <=> 6-Phospho-D-gluconate (R02035, EC 3.1.1.31). Catalysed by 6-phosphogluconolactonase: pgl (HF677_015990).
(3) 6-Phospho-D-gluconate <=> D-Ribulose 5-phosphate. 6-Phospho-D-gluconate + NADP+ <=> D-Ribulose 5-phosphate + CO2 + NADPH + H+ (R01528, EC 1.1.1.44). Catalysed by 6-phosphogluconate dehydrogenase: gndA (HF677_009175). Alternatively: 6-Phospho-D-gluconate + NAD+ <=> D-Ribulose 5-phosphate + CO2 + NADH + H+ (R10221, EC 1.1.1.343). Catalysed by 6-phosphogluconate dehydrogenase: gndA.
(4) D-Ribulose 5-phosphate <=> D-Xylulose 5-phosphate (R01529, EC 5.1.3.1). Catalysed by ribulose-phosphate 3-epimerase: rpe (HF677_001555).
(5) From the product of step 3: D-Ribulose 5-phosphate <=> D-Ribose 5-phosphate. D-Ribose 5-phosphate <=> D-Ribulose 5-phosphate (R01056, EC 5.3.1.6). Catalysed by ribose 5-phosphate isomerase A: rpiA (HF677_004060).
(6) D-Ribose 5-phosphate + D-Xylulose 5-phosphate <=> Sedoheptulose 7-phosphate + D-Glyceraldehyde 3-phosphate. Sedoheptulose 7-phosphate + D-Glyceraldehyde 3-phosphate <=> D-Ribose 5-phosphate + D-Xylulose 5-phosphate (R01641, EC 2.2.1.1). Catalysed by transketolase: tkt (HF677_003960), tkt (HF677_006720), HF677_015345, HF677_015350, HF677_016995, HF677_017000.
(7) Sedoheptulose 7-phosphate + D-Glyceraldehyde 3-phosphate <=> D-Erythrose 4-phosphate + D-Fructose 6-phosphate (R08575, EC 2.2.1.2). Catalysed by transaldolase: tal (HF677_019925).
(8) D-Erythrose 4-phosphate + D-Xylulose 5-phosphate <=> D-Fructose 6-phosphate + D-Glyceraldehyde 3-phosphate. D-Fructose 6-phosphate + D-Glyceraldehyde 3-phosphate <=> D-Erythrose 4-phosphate + D-Xylulose 5-phosphate (R01067, EC 2.2.1.1). Catalysed by transketolase: tkt, HF677_015345, HF677_015350, HF677_016995, HF677_017000.
(9) D-Fructose 6-phosphate <=> alpha-D-Glucose 6-phosphate. alpha-D-Glucose 6-phosphate <=> D-Fructose 6-phosphate (R13199, EC 5.3.1.9). Catalysed by glucose-6-phosphate isomerase: pgi (HF677_022175); glucose-6-phosphate isomerase, archaeal: HF677_019795, HF677_019800.
(10) alpha-D-Glucose 6-phosphate <=> beta-D-Glucose 6-phosphate (R02739, EC 5.1.3.15, 5.3.1.9). Catalysed by glucose-6-phosphate 1-epimerase: HF677_013495; glucose-6-phosphate isomerase: pgi; glucose-6-phosphate isomerase, archaeal: HF677_019795, HF677_019800.

[Trans-cinnamate degradation, trans-cinnamate => acetyl-CoA (module M00545, complete in this genome)]
(1) trans-Cinnamate <=> cis-3-(3-Carboxyethenyl)-3,5-cyclohexadiene-1,2-diol. trans-Cinnamate + Oxygen + NADH + H+ <=> cis-3-(3-Carboxyethenyl)-3,5-cyclohexadiene-1,2-diol + NAD+ (R06783, EC 1.14.12.19). Catalysed by 3-phenylpropionate/trans-cinnamate dioxygenase ferredoxin reductase component: HF677_006305; 3-phenylpropionate/trans-cinnamate dioxygenase subunit alpha: HF677_006325; 3-phenylpropionate/trans-cinnamate dioxygenase subunit beta: HF677_006320.
(2) cis-3-(3-Carboxyethenyl)-3,5-cyclohexadiene-1,2-diol <=> trans-2,3-Dihydroxycinnamate. cis-3-(3-Carboxyethenyl)-3,5-cyclohexadiene-1,2-diol + NAD+ <=> trans-2,3-Dihydroxycinnamate + NADH + H+ (R06785, EC 1.3.1.87). Catalysed by 2,3-dihydroxy-2,3-dihydrophenylpropionate dehydrogenase: hcaB (HF677_006310).
(3) From the substrate of step 1: trans-Cinnamate => trans-3-Hydroxycinnamate. Reaction R06781. No gene is listed for this step.
(4) trans-3-Hydroxycinnamate <=> trans-2,3-Dihydroxycinnamate. trans-3-Hydroxycinnamate + Oxygen + NADH + H+ <=> trans-2,3-Dihydroxycinnamate + H2O + NAD+ (R06787, EC 1.14.13.127). Catalysed by 3-(3-hydroxy-phenyl)propionate hydroxylase: HF677_018195.
(5) trans-2,3-Dihydroxycinnamate <=> 2-Hydroxy-6-ketononatrienedioate. trans-2,3-Dihydroxycinnamate + Oxygen <=> 2-Hydroxy-6-ketononatrienedioate (R06788, EC 1.13.11.16). Catalysed by 2,3-dihydroxyphenylpropionate 1,2-dioxygenase: mhpB (HF677_018190).
(6) 2-Hydroxy-6-ketononatrienedioate <=> 2-Hydroxy-2,4-pentadienoate. 2-Hydroxy-6-ketononatrienedioate + H2O <=> 2-Hydroxy-2,4-pentadienoate + Fumarate (R06789, EC 3.7.1.14). Catalysed by 2-hydroxy-6-oxonona-2,4-dienedioate hydrolase: HF677_018185.
(7) 2-Hydroxy-2,4-pentadienoate <=> 4-Hydroxy-2-oxopentanoate. 2-Hydroxy-2,4-pentadienoate + H2O <=> 4-Hydroxy-2-oxopentanoate (R02601, EC 4.2.1.80). Catalysed by 2-keto-4-pentenoate hydratase: mhpD (HF677_018180).
(8) 4-Hydroxy-2-oxopentanoate <=> Acetaldehyde. Acetaldehyde + Pyruvate <=> 4-Hydroxy-2-oxopentanoate (R00750, EC 4.1.3.39). Catalysed by 4-hydroxy 2-oxovalerate aldolase: dmpG (HF677_018170).
(9) Acetaldehyde <=> Acetyl-CoA. Acetaldehyde + CoA + NAD+ <=> Acetyl-CoA + NADH + H+ (R00228, EC 1.2.1.10). Catalysed by aldehyde dehydrogenase: HF677_006765; acetaldehyde dehydrogenase / alcohol dehydrogenase: adhE (HF677_010830); acetaldehyde dehydrogenase: HF677_018175.

[Lysine degradation, bacteria, L-lysine => succinate (module M00956, complete in this genome)]
(1) L-Lysine <=> Cadaverine. L-Lysine <=> Cadaverine + CO2 (R00462, EC 4.1.1.18). Catalysed by lysine decarboxylase: ldcC (HF677_019010).
(2) Cadaverine <=> 5-Aminopentanal. Cadaverine + 2-Oxoglutarate <=> 5-Aminopentanal + L-Glutamate (R12214, EC 2.6.1.82). Catalysed by putrescine aminotransferase: ygjG (HF677_003000).
(3) 5-Aminopentanal <=> 5-Aminopentanoate. 5-Aminopentanal + NAD+ + H2O <=> 5-Aminopentanoate + NADH + H+ (R12215, EC 1.2.1.19). Catalysed by aminobutyraldehyde dehydrogenase: patD (HF677_011560).
(4) 5-Aminopentanoate <=> 5-Oxopentanoate. 5-Aminopentanoate + 2-Oxoglutarate <=> 5-Oxopentanoate + L-Glutamate (R02274, EC 2.6.1.48). Catalysed by 4-aminobutyrate aminotransferase / (S)-3-amino-2-methylpropionate transaminase / 5-aminovalerate transaminase: gabT (HF677_005435).
(5) 5-Oxopentanoate <=> Glutarate. 5-Oxopentanoate + NAD+ + H2O <=> Glutarate + NADH + H+ (R02401, EC 1.2.1.20). Catalysed by succinate-semialdehyde dehydrogenase / glutarate-semialdehyde dehydrogenase: gabD (HF677_005440).
(6) Glutarate + 2-Oxoglutarate <=> (S)-2-Hydroxyglutarate + Succinate. Glutarate + 2-Oxoglutarate + Oxygen <=> (S)-2-Hydroxyglutarate + Succinate + CO2 (R12216, EC 1.14.11.64). Catalysed by glutarate dioxygenase: csiD (HF677_005450).
(7) (S)-2-Hydroxyglutarate <=> 2-Oxoglutarate. (S)-2-Hydroxyglutarate + Quinone <=> 2-Oxoglutarate + Hydroquinone (R12217, EC 1.1.5.13). Catalysed by (S)-2-hydroxyglutarate dehydrogenase: lhgO (HF677_005445).

[Methylcitrate cycle (module M00982, complete in this genome)]
(1) Oxaloacetate + Propanoyl-CoA <=> 2-Methylcitrate. 2-Methylcitrate + CoA <=> Propanoyl-CoA + Oxaloacetate + H2O (R00931, EC 2.3.3.5). Catalysed by 2-methylcitrate synthase: prpC (HF677_018265).
(2) 2-Methylcitrate <=> 2-Methyl-trans-aconitate. Reaction R11263. No gene is listed for this step.
(3) 2-Methyl-trans-aconitate <=> (Z)-But-2-ene-1,2,3-tricarboxylate. Reaction R11264. No gene is listed for this step.
  Alternative to steps 2-3: 2-Methylcitrate <=> (Z)-But-2-ene-1,2,3-tricarboxylate. 2-Methylcitrate <=> (Z)-But-2-ene-1,2,3-tricarboxylate + H2O (R04424, EC 4.2.1.79). Catalysed by 2-methylcitrate dehydratase: HF677_018260.
(4) (Z)-But-2-ene-1,2,3-tricarboxylate <=> (2S,3R)-3-Hydroxybutane-1,2,3-tricarboxylate. (2S,3R)-3-Hydroxybutane-1,2,3-tricarboxylate <=> (Z)-But-2-ene-1,2,3-tricarboxylate + H2O (R04425, EC 4.2.1.99). Catalysed by aconitate hydratase 2 / 2-methylisocitrate dehydratase: acnB (HF677_019315); aconitate hydratase A / 2-methylisocitrate dehydratase: acnA (HF677_011010).
(5) (2S,3R)-3-Hydroxybutane-1,2,3-tricarboxylate <=> Succinate. (2S,3R)-3-Hydroxybutane-1,2,3-tricarboxylate <=> Pyruvate + Succinate (R00409, EC 4.1.3.30). Catalysed by isocitrate/methylisocitrate lyase: aceA (HF677_022235); methylisocitrate lyase: prpB (HF677_018270).
(6) Succinate <=> Fumarate. Quinone + Succinate <=> Hydroquinone + Fumarate (R02164, EC 1.3.5.1). Catalysed by succinate dehydrogenase flavoprotein subunit: sdhA (HF677_016305); succinate dehydrogenase iron-sulfur subunit: sdhB (HF677_016300); succinate dehydrogenase cytochrome b subunit: sdhC (HF677_016315); succinate dehydrogenase membrane anchor subunit: sdhD (HF677_016310); succinate dehydrogenase flavoprotein subunit: frdA (HF677_021160); succinate dehydrogenase iron-sulfur subunit: frdB (HF677_021165); succinate dehydrogenase subunit C: frdC (HF677_021170); succinate dehydrogenase subunit D: frdD (HF677_021175).
(7) Fumarate <=> (S)-Malate. (S)-Malate <=> Fumarate + H2O (R01082, EC 4.2.1.2). Catalysed by fumarate hydratase D: fumD (HF677_012855); fumarate hydratase, class I: fumB (HF677_012285), HF677_016200, HF677_021675; fumarate hydratase, class II: fumC (HF677_012280); fumarate hydratase E: HF677_003985.
(8) (S)-Malate <=> Oxaloacetate. (S)-Malate + NAD+ <=> Oxaloacetate + NADH + H+ (R00342, EC 1.1.1.37). Catalysed by malate dehydrogenase: mdh (HF677_002240). Alternatively: (S)-Malate + Quinone <=> Oxaloacetate + Hydroquinone (R00361, EC 1.1.5.4). Catalysed by malate dehydrogenase (quinone): mqo (HF677_008010).

[Ascorbate degradation, ascorbate => D-xylulose-5P (module M00550, complete in this genome)]
(1) Ascorbate <=> L-Ascorbate 6-phosphate. Protein N(pi)-phospho-L-histidine + Ascorbate <=> Protein histidine + L-Ascorbate 6-phosphate (R07671, EC 2.7.1.194). Catalysed by ascorbate PTS system EIIA or EIIAB component: ulaC (HF677_020995); ascorbate PTS system EIIB component: HF677_015335, ulaB (HF677_021000); ascorbate PTS system EIIC component: HF677_015340, ulaA (HF677_021005).
(2) L-Ascorbate 6-phosphate <=> 3-Dehydro-L-gulonate 6-phosphate. L-Ascorbate 6-phosphate + H2O <=> 3-Dehydro-L-gulonate 6-phosphate (R07677, EC 3.1.1.-). Catalysed by L-ascorbate 6-phosphate lactonase: ulaG (HF677_021010).
(3) 3-Dehydro-L-gulonate 6-phosphate <=> L-Xylulose 5-phosphate. 3-Dehydro-L-gulonate 6-phosphate + H+ <=> L-Xylulose 5-phosphate + CO2 (R07125, EC 4.1.1.85). Catalysed by 3-dehydro-L-gulonate-6-phosphate decarboxylase: ulaD (HF677_020990).
(4) L-Xylulose 5-phosphate <=> L-Ribulose 5-phosphate. L-Ribulose 5-phosphate <=> L-Xylulose 5-phosphate (R03244, EC 5.1.3.22). Catalysed by L-ribulose-5-phosphate 3-epimerase: HF677_020985.
(5) L-Ribulose 5-phosphate <=> D-Xylulose 5-phosphate (R05850, EC 5.1.3.4). Catalysed by L-ribulose-5-phosphate 4-epimerase: araD (HF677_019610), HF677_020980.

[Galacturonate degradation, bacteria, galacturonate => pyruvate + glyceraldehyde-3P (module M00631, complete in this genome)]
(1) D-Galacturonate <=> D-Tagaturonate (R01983, EC 5.3.1.12). Catalysed by glucuronate isomerase: uxaC (HF677_002890).
(2) D-Tagaturonate <=> D-Altronate. D-Altronate + NAD+ <=> D-Tagaturonate + NADH + H+ (R02555, EC 1.1.1.58). Catalysed by tagaturonate reductase: HF677_011950, HF677_020205.
(3) D-Altronate <=> 2-Dehydro-3-deoxy-D-gluconate. D-Altronate <=> 2-Dehydro-3-deoxy-D-gluconate + H2O (R01540, EC 4.2.1.7). Catalysed by altronate hydrolase: HF677_002895.
(4) 2-Dehydro-3-deoxy-D-gluconate <=> 2-Dehydro-3-deoxy-6-phospho-D-gluconate. ATP + 2-Dehydro-3-deoxy-D-gluconate <=> ADP + 2-Dehydro-3-deoxy-6-phospho-D-gluconate (R01541, EC 2.7.1.45). Catalysed by 2-dehydro-3-deoxygluconokinase: HF677_000820, HF677_000940.
(5) 2-Dehydro-3-deoxy-6-phospho-D-gluconate <=> Pyruvate + D-Glyceraldehyde 3-phosphate. 2-Dehydro-3-deoxy-6-phospho-D-gluconate <=> D-Glyceraldehyde 3-phosphate + Pyruvate (R05605, EC 4.1.2.14). Catalysed by 2-dehydro-3-deoxyphosphogluconate aldolase / (4S)-4-hydroxy-2-oxoglutarate aldolase: kdgA (HF677_013775).

[Assimilatory sulfate reduction, sulfate => H2S (module M00176, complete in this genome)]
(1) Sulfate <=> Adenylyl sulfate. ATP + Sulfate <=> Diphosphate + Adenylyl sulfate (R00529, EC 2.7.7.4). Catalysed by sulfate adenylyltransferase subunit 1: cysN (HF677_004885); sulfate adenylyltransferase subunit 2: cysD (HF677_004880).
(2) Adenylyl sulfate <=> 3'-Phosphoadenylyl sulfate. ATP + Adenylyl sulfate <=> ADP + 3'-Phosphoadenylyl sulfate (R00509, EC 2.7.1.25). Catalysed by adenylylsulfate kinase: cysC (HF677_004890).
(3) 3'-Phosphoadenylyl sulfate <=> Sulfite. Thioredoxin + 3'-Phosphoadenylyl sulfate <=> Thioredoxin disulfide + Sulfite + Adenosine 3',5'-bisphosphate (R02021, EC 1.8.4.8). Catalysed by phosphoadenosine phosphosulfate reductase: cysH (HF677_004830).
(4) Sulfite <=> Hydrogen sulfide. Hydrogen sulfide + 3 NADP+ + 3 H2O <=> Sulfite + 3 NADPH + 3 H+ (R00858, EC 1.8.1.2). Catalysed by sulfite reductase (NADPH) flavoprotein alpha-component: cysJ (HF677_004820); sulfite reductase (NADPH) hemoprotein beta-component: cysI (HF677_004825).

[Dissimilatory nitrate reduction, nitrate => ammonia (module M00530, complete in this genome)]
(1) Nitrate => Nitrite. Nitrite + Acceptor + H2O <=> Nitrate + Reduced acceptor (R00798, EC 1.7.99.-). Catalysed by nitrate reductase / nitrite oxidoreductase, alpha subunit: HF677_010755, HF677_011765; nitrate reductase / nitrite oxidoreductase, beta subunit: narH (HF677_010760), narH (HF677_011760); nitrate reductase gamma subunit: narI (HF677_010770), narI (HF677_011750); nitrate reductase (cytochrome): napA (HF677_008030); nitrate reductase (cytochrome), electron transfer subunit: napB (HF677_008045). Alternatively: Nitrate + Hydroquinone <=> Nitrite + Quinone + H2O (R09497, EC 1.7.5.1). Catalysed by nitrate reductase / nitrite oxidoreductase, alpha subunit: HF677_010755, HF677_011765; nitrate reductase / nitrite oxidoreductase, beta subunit: narH; nitrate reductase gamma subunit: narI. Alternatively: 2 Ferrocytochrome + Nitrate <=> 2 Ferricytochrome + Nitrite + H2O (R03071, EC 1.9.6.1). Catalysed by nitrate reductase (cytochrome): napA.
(2) Nitrite <=> Ammonia. Ammonia + 3 NAD+ + 2 H2O <=> Nitrite + 3 NADH + 3 H+ (R00787, EC 1.7.1.15). Catalysed by nitrite reductase (NADH) large subunit: nirB (HF677_001590); nitrite reductase (NADH) small subunit: nirD (HF677_001585). Alternatively: Ammonia + 2 H2O + 6 Ferricytochrome c <=> Nitrite + 6 Ferrocytochrome c + 6 H+ (R05712, EC 1.7.2.2). Catalysed by nitrite reductase (cytochrome c-552): nrfA (HF677_021930).

[Phosphate acetyltransferase-acetate kinase pathway, acetyl-CoA => acetate (module M00579, complete in this genome)]
(1) Acetyl-CoA <=> Acetyl phosphate. Acetyl-CoA + Orthophosphate <=> CoA + Acetyl phosphate (R00230, EC 2.3.1.8). Catalysed by phosphate acetyltransferase: pta (HF677_007645).
(2) Acetyl phosphate <=> Acetate. ATP + Acetate <=> ADP + Acetyl phosphate (R00315, EC 2.7.2.1). Catalysed by acetate kinase: ackA (HF677_007650).

[Reductive pentose phosphate cycle (Calvin cycle) (module M00165, partly present)]
(1) CO2 + D-Ribulose 1,5-bisphosphate <=> 3-Phospho-D-glycerate. Reaction R00024. No gene is listed for this step.
(2) 3-Phospho-D-glycerate <=> 3-Phospho-D-glyceroyl phosphate. ATP + 3-Phospho-D-glycerate <=> ADP + 3-Phospho-D-glyceroyl phosphate (R01512, EC 2.7.2.3). Catalysed by phosphoglycerate kinase: pgk (HF677_004000).
(3) 3-Phospho-D-glyceroyl phosphate <=> D-Glyceraldehyde 3-phosphate. D-Glyceraldehyde 3-phosphate + Orthophosphate + NAD+ <=> 3-Phospho-D-glyceroyl phosphate + NADH + H+ (R01061, EC 1.2.1.12). Catalysed by glyceraldehyde 3-phosphate dehydrogenase (phosphorylating): gap (HF677_012715), gapA (HF677_013490).
(4) D-Glyceraldehyde 3-phosphate <=> Glycerone phosphate (R01015, EC 5.3.1.1). Catalysed by triosephosphate isomerase (TIM): tpiA (HF677_022725).
(5) D-Glyceraldehyde 3-phosphate + Glycerone phosphate <=> D-Fructose 1,6-bisphosphate. D-Fructose 1,6-bisphosphate <=> Glycerone phosphate + D-Glyceraldehyde 3-phosphate (R01068, EC 4.1.2.13). Catalysed by fructose-bisphosphate aldolase, class II: HF677_000360, HF677_000365, fbaA (HF677_004005), HF677_021870; fructose-bisphosphate aldolase, class I: fbaB (HF677_008605).
(6) D-Fructose 1,6-bisphosphate <=> D-Fructose 6-phosphate. D-Fructose 1,6-bisphosphate + H2O <=> D-Fructose 6-phosphate + Orthophosphate (R00762, EC 3.1.3.11). Catalysed by fructose-1,6-bisphosphatase II: yggF (HF677_003980), glpX (HF677_022705); fructose-1,6-bisphosphatase I: fbp (HF677_020810).
(7) D-Fructose 6-phosphate + D-Glyceraldehyde 3-phosphate <=> D-Erythrose 4-phosphate + D-Xylulose 5-phosphate. Reaction R01067 (tkt, HF677_015345, HF677_015350, HF677_016995, HF677_017000), as in step 8 of module M00004.
(8) D-Erythrose 4-phosphate + Glycerone phosphate <=> Sedoheptulose 1,7-bisphosphate. Sedoheptulose 1,7-bisphosphate <=> Glycerone phosphate + D-Erythrose 4-phosphate (R01829, EC 4.1.2.13). Catalysed by fructose-bisphosphate aldolase, class II: HF677_000360, HF677_000365, fbaA, HF677_021870; fructose-bisphosphate aldolase, class I: fbaB.
(9) From the product of step 7: D-Erythrose 4-phosphate + D-Fructose 6-phosphate <=> Sedoheptulose 7-phosphate + D-Glyceraldehyde 3-phosphate. Reaction R08575 (tal), as in step 7 of module M00004.
(10) From the product of step 8: Sedoheptulose 1,7-bisphosphate <=> Sedoheptulose 7-phosphate. Reaction R01845. No gene is listed for this step.
(11) Sedoheptulose 7-phosphate + D-Glyceraldehyde 3-phosphate <=> D-Ribose 5-phosphate + D-Xylulose 5-phosphate. Reaction R01641 (tkt, HF677_015345, HF677_015350, HF677_016995, HF677_017000), as in step 6 of module M00004.
(12) D-Ribose 5-phosphate <=> D-Ribulose 5-phosphate. Reaction R01056 (rpiA), as in step 5 of module M00004.
(13) From the product of step 11: D-Xylulose 5-phosphate <=> D-Ribulose 5-phosphate. Reaction R01529 (rpe), as in step 4 of module M00004.
(14) D-Ribulose 5-phosphate <=> D-Ribulose 1,5-bisphosphate. ATP + D-Ribulose 5-phosphate <=> ADP + D-Ribulose 1,5-bisphosphate (R01523, EC 2.7.1.19). Catalysed by phosphoribulokinase: HF677_001640.

[Reductive citrate cycle (Arnon-Buchanan cycle) (module M00173, partly present)]
(1) Acetyl-CoA <=> Pyruvate. 2 Reduced ferredoxin + Acetyl-CoA + CO2 + 2 H+ <=> 2 Oxidized ferredoxin + Pyruvate + CoA (R01196, EC 1.2.7.1). Catalysed by pyruvate-ferredoxin/flavodoxin oxidoreductase: nifJ (HF677_011340). Alternatively: Pyruvate + CoA + Oxidized flavodoxin <=> Acetyl-CoA + CO2 + Reduced flavodoxin (R10866, EC 1.2.8.1). Catalysed by pyruvate-ferredoxin/flavodoxin oxidoreductase: nifJ.
(2) Pyruvate <=> Phosphoenolpyruvate. ATP + Pyruvate + H2O <=> AMP + Phosphoenolpyruvate + Orthophosphate (R00199, EC 2.7.9.2). Catalysed by pyruvate, water dikinase: ppsA (HF677_013045).
(3) Phosphoenolpyruvate <=> Oxaloacetate. Orthophosphate + Oxaloacetate <=> H2O + Phosphoenolpyruvate + CO2 (R00345, EC 4.1.1.31). Catalysed by phosphoenolpyruvate carboxylase: ppc (HF677_022540).
(4) Oxaloacetate <=> (S)-Malate. Reaction R00342 (mdh), as in step 8 of module M00982.
(5) (S)-Malate <=> Fumarate. Reaction R01082 (fumD, fumB, HF677_016200, HF677_021675, fumC, HF677_003985), as in step 7 of module M00982.
(6) Fumarate <=> Succinate. Reaction R02164 (sdhA, sdhB, sdhC, sdhD, frdA, frdB, frdC, frdD), as in step 6 of module M00982.
(7) Succinate <=> Succinyl-CoA. ATP + Succinate + CoA <=> ADP + Orthophosphate + Succinyl-CoA (R00405, EC 6.2.1.5). Catalysed by succinyl-CoA synthetase alpha subunit: sucD (HF677_016280); succinyl-CoA synthetase beta subunit: sucC (HF677_016285).
(8) Succinyl-CoA <=> 2-Oxoglutarate. Reaction R01197. No gene is listed for this step.
(9) 2-Oxoglutarate <=> Isocitrate. Isocitrate + NADP+ <=> 2-Oxoglutarate + CO2 + NADPH + H+ (R00267, EC 1.1.1.42). Catalysed by isocitrate dehydrogenase: icd (HF677_010160).
(10) Isocitrate <=> cis-Aconitate. Isocitrate <=> cis-Aconitate + H2O (R01900, EC 4.2.1.3). Catalysed by aconitate hydratase: acnA; aconitate hydratase 2 / 2-methylisocitrate dehydratase: acnB.
(11) cis-Aconitate <=> Citrate. Citrate <=> cis-Aconitate + H2O (R01325, EC 4.2.1.3). Catalysed by aconitate hydratase: acnA; aconitate hydratase 2 / 2-methylisocitrate dehydratase: acnB.
(12) Citrate <=> (3S)-Citryl-CoA. Reaction R01322. No gene is listed for this step.
(13) (3S)-Citryl-CoA <=> Oxaloacetate + Acetyl-CoA. Reaction R00354. No gene is listed for this step.

[Methylaspartate cycle (module M00740, partly present)]
(1) Oxaloacetate + Acetyl-CoA <=> Citrate. Citrate + CoA <=> Acetyl-CoA + H2O + Oxaloacetate (R00351, EC 2.3.3.1, 2.3.3.5). Catalysed by citrate synthase: HF677_016320; 2-methylcitrate synthase: prpC.
(2) Citrate <=> cis-Aconitate. Reaction R01325 (acnA, acnB), as in step 11 of module M00173.
(3) cis-Aconitate <=> Isocitrate. Reaction R01900 (acnA, acnB), as in step 10 of module M00173.
(4) Isocitrate <=> Oxalosuccinate. Isocitrate + NADP+ <=> Oxalosuccinate + NADPH + H+ (R01899, EC 1.1.1.42). Catalysed by isocitrate dehydrogenase: icd.
(5) Oxalosuccinate <=> 2-Oxoglutarate. Oxalosuccinate <=> 2-Oxoglutarate + CO2 (R00268, EC 1.1.1.42). Catalysed by isocitrate dehydrogenase: icd.
(6) 2-Oxoglutarate <=> L-Glutamate. L-Glutamate + NADP+ + H2O <=> 2-Oxoglutarate + Ammonia + NADPH + H+ (R00248, EC 1.4.1.13, 1.4.1.3, 1.4.1.4). Catalysed by glutamate dehydrogenase (NAD(P)+): HF677_010465; glutamate dehydrogenase (NADP+): gdhA (HF677_013395); glutamate synthase (NADPH) large chain: gltB (HF677_002335); glutamate synthase (NADPH) small chain: HF677_002330.
(7) L-Glutamate <=> L-threo-3-Methylaspartate. L-threo-3-Methylaspartate <=> L-Glutamate (R00262, EC 5.4.99.1). Catalysed by methylaspartate mutase sigma subunit: HF677_016160; methylaspartate mutase epsilon subunit: HF677_016170.
(8) L-threo-3-Methylaspartate <=> Mesaconate. L-threo-3-Methylaspartate <=> Mesaconate + Ammonia (R03696, EC 4.3.1.2). Catalysed by methylaspartate ammonia-lyase: HF677_016175.
(9) Mesaconate <=> 2-Methylfumaryl-CoA. Reaction R10904. No gene is listed for this step.
(10) 2-Methylfumaryl-CoA <=> L-erythro-3-Methylmalyl-CoA. Reaction R05076. No gene is listed for this step.
(11) L-erythro-3-Methylmalyl-CoA <=> Glyoxylate. Reaction R00934. No gene is listed for this step.
(12) Glyoxylate + Acetyl-CoA <=> L-Malyl-CoA. Reaction R00473. No gene is listed for this step.
(13) L-Malyl-CoA <=> (S)-Malate. Reaction R10612. No gene is listed for this step.
(14) (S)-Malate <=> Oxaloacetate. Reaction R00342 (mdh), as in step 8 of module M00982.

[Lysine degradation, bacteria, L-lysine => glutarate => succinate/acetyl-CoA (module M00957, partly present)]
(1) L-Lysine <=> 5-Aminopentanamide. Reaction R00449. No gene is listed for this step.
(2) 5-Aminopentanamide <=> 5-Aminopentanoate. Reaction R02273. No gene is listed for this step.
(3) 5-Aminopentanoate <=> 5-Oxopentanoate. Reaction R02274 (gabT), as in step 4 of module M00956.
(4) 5-Oxopentanoate <=> Glutarate. Reaction R02401 (gabD), as in step 5 of module M00956.
(5) Glutarate + 2-Oxoglutarate <=> (S)-2-Hydroxyglutarate + Succinate. Reaction R12216 (csiD), as in step 6 of module M00956.
(6) (S)-2-Hydroxyglutarate <=> 2-Oxoglutarate. Reaction R12217 (lhgO), as in step 7 of module M00956.
(7) From the product of step 4: Glutarate <=> Glutaryl-CoA. Reaction R13035. No gene is listed for this step.
(8) Glutaryl-CoA <=> Crotonoyl-CoA. Reaction R02488. No gene is listed for this step.
(9) Crotonoyl-CoA <=> (S)-3-Hydroxybutanoyl-CoA. (S)-3-Hydroxybutanoyl-CoA <=> Crotonoyl-CoA + H2O (R03026, EC 4.2.1.17). Catalysed by 3-hydroxyacyl-CoA dehydrogenase / enoyl-CoA hydratase / 3-hydroxybutyryl-CoA epimerase: fadJ (HF677_007215); 3-hydroxyacyl-CoA dehydrogenase / enoyl-CoA hydratase / 3-hydroxybutyryl-CoA epimerase / enoyl-CoA isomerase: fadB (HF677_024645).
(10) (S)-3-Hydroxybutanoyl-CoA <=> Acetoacetyl-CoA. (S)-3-Hydroxybutanoyl-CoA + NAD+ <=> Acetoacetyl-CoA + NADH + H+ (R01975, EC 1.1.1.35). Catalysed by 3-hydroxyacyl-CoA dehydrogenase / enoyl-CoA hydratase / 3-hydroxybutyryl-CoA epimerase: fadJ; 3-hydroxyacyl-CoA dehydrogenase / enoyl-CoA hydratase / 3-hydroxybutyryl-CoA epimerase / enoyl-CoA isomerase: fadB.
(11) Acetoacetyl-CoA <=> Acetyl-CoA. 2 Acetyl-CoA <=> CoA + Acetoacetyl-CoA (R00238, EC 2.3.1.16, 2.3.1.9). Catalysed by acetyl-CoA C-acetyltransferase: HF677_004355, HF677_007930, HF677_011850; acetyl-CoA acyltransferase: fadI (HF677_007210), fadA (HF677_024640).

[Ectoine biosynthesis, aspartate => ectoine (module M00033, partly present)]
(1) L-Aspartate <=> 4-Phospho-L-aspartate. ATP + L-Aspartate <=> ADP + 4-Phospho-L-aspartate (R00480, EC 2.7.2.4). Catalysed by aspartate kinase: lysC (HF677_010645), lysC (HF677_022180); bifunctional aspartokinase / homoserine dehydrogenase 1: thrA (HF677_019950); bifunctional aspartokinase / homoserine dehydrogenase 2: metL (HF677_022625).
(2) 4-Phospho-L-aspartate <=> L-Aspartate 4-semialdehyde. L-Aspartate 4-semialdehyde + Orthophosphate + NADP+ <=> 4-Phospho-L-aspartate + NADPH + H+ (R02291, EC 1.2.1.11). Catalysed by aspartate-semialdehyde dehydrogenase: asd (HF677_001345).
(3) L-Aspartate 4-semialdehyde <=> L-2,4-Diaminobutanoate. L-Glutamate + L-Aspartate 4-semialdehyde <=> 2-Oxoglutarate + L-2,4-Diaminobutanoate (R06977, EC 2.6.1.76). Catalysed by diaminobutyrate-2-oxoglutarate transaminase: HF677_010650.
(4) L-2,4-Diaminobutanoate <=> N(gamma)-Acetyldiaminobutyrate. Reaction R06978. No gene is listed for this step.
(5) N(gamma)-Acetyldiaminobutyrate <=> Ectoine. Reaction R06979. No gene is listed for this step.

[Further reactions]
  Acetyl-CoA <=> Malonyl-CoA. ATP + Acetyl-CoA + HCO3- <=> ADP + Orthophosphate + Malonyl-CoA (R00742, EC 6.4.1.2). Catalysed by acetyl-CoA carboxylase, biotin carboxylase subunit: accC (HF677_002140); acetyl-CoA carboxylase carboxyl transferase subunit alpha: accA (HF677_019015); acetyl-CoA carboxylase carboxyl transferase subunit beta: accD (HF677_007550); acetyl-CoA carboxylase biotin carboxyl carrier protein: accB (HF677_002145).
  3-Hydroxypropionyl-CoA <=> Propenoyl-CoA. 3-Hydroxypropionyl-CoA <=> Propenoyl-CoA + H2O (R03045, EC 4.2.1.17). Catalysed by 3-hydroxyacyl-CoA dehydrogenase / enoyl-CoA hydratase / 3-hydroxybutyryl-CoA epimerase: fadJ; 3-hydroxyacyl-CoA dehydrogenase / enoyl-CoA hydratase / 3-hydroxybutyryl-CoA epimerase / enoyl-CoA isomerase: fadB.
  Propenoyl-CoA <=> Propanoyl-CoA. Propanoyl-CoA + NADP+ <=> Propenoyl-CoA + NADPH + H+ (R00919, EC 1.3.1.-). Catalysed by acrylyl-CoA reductase (NADPH): HF677_002160.
  (R)-Methylmalonyl-CoA <=> Succinyl-CoA (R00833, EC 5.4.99.2). Catalysed by methylmalonyl-CoA mutase: scpA (HF677_004050).
  2-Hydroxymuconate <=> gamma-Oxalocrotonate (R03966, EC 5.3.2.6). Catalysed by 4-oxalocrotonate tautomerase: pptA (HF677_011730), HF677_012625.
  2-Hydroxy-5-methyl-cis,cis-muconate <=> 2-Oxo-5-methyl-cis-muconate (R05389, EC 5.3.2.6). Catalysed by 4-oxalocrotonate tautomerase: pptA, HF677_012625.
  L-Lysine <=> D-Lysine (R00460, EC 5.1.1.10). Catalysed by amino-acid racemase: HF677_004375.
  2-Oxoadipate <=> (R)-2-Hydroxyglutarate. 2-Oxoadipate + Oxygen <=> (R)-2-Hydroxyglutarate + CO2 (R13011, EC 1.13.11.93). Catalysed by 2-oxoadipate dioxygenase/decarboxylase: HF677_011450.
  Glycine <=> L-Serine. 5,10-Methylenetetrahydrofolate + Glycine + H2O <=> Tetrahydrofolate + L-Serine (R00945, EC 2.1.2.1). Catalysed by glycine hydroxymethyltransferase: glyA (HF677_006300).
  Hydroxypyruvate <=> D-Glycerate. D-Glycerate + NAD+ <=> Hydroxypyruvate + NADH + H+ (R01388, EC 1.1.1.81). Catalysed by glyoxylate/hydroxypyruvate/2-ketogluconate reductase: ghrB (HF677_000810); glyoxylate/hydroxypyruvate reductase: ghrA (HF677_014795).
  D-Glycerate <=> 2-Phospho-D-glycerate. D-Glycerate + ATP <=> 2-Phospho-D-glycerate + ADP (R08572, EC 2.7.1.165). Catalysed by glycerate 2-kinase: garK (HF677_002755), HF677_004670.
  2-Phospho-D-glycerate <=> Phosphoenolpyruvate. 2-Phospho-D-glycerate <=> Phosphoenolpyruvate + H2O (R00658, EC 4.2.1.11). Catalysed by enolase 1/2/3: eno (HF677_004700).
  5-Carboxy-2-pentenoyl-CoA <=> (3S)-3-Hydroxyadipyl-CoA. 5-Carboxy-2-pentenoyl-CoA + H2O <=> (3S)-3-Hydroxyadipyl-CoA (R06942, EC 4.2.1.17). Catalysed by 3-hydroxyacyl-CoA dehydrogenase / enoyl-CoA hydratase / 3-hydroxybutyryl-CoA epimerase: fadJ; 3-hydroxyacyl-CoA dehydrogenase / enoyl-CoA hydratase / 3-hydroxybutyryl-CoA epimerase / enoyl-CoA isomerase: fadB.
  (3S)-3-Hydroxyadipyl-CoA <=> 3-Oxoadipyl-CoA. (3S)-3-Hydroxyadipyl-CoA + NAD+ <=> 3-Oxoadipyl-CoA + NADH + H+ (R06941, EC 1.1.1.157, 1.1.1.35). Catalysed by 3-hydroxybutyryl-CoA dehydrogenase: HF677_011845; 3-hydroxyacyl-CoA dehydrogenase / enoyl-CoA hydratase / 3-hydroxybutyryl-CoA epimerase: fadJ; 3-hydroxyacyl-CoA dehydrogenase / enoyl-CoA hydratase / 3-hydroxybutyryl-CoA epimerase / enoyl-CoA isomerase: fadB.
  3-Oxoadipyl-CoA <=> Succinyl-CoA. Succinyl-CoA + Acetyl-CoA <=> CoA + 3-Oxoadipyl-CoA (R00829, EC 2.3.1.16). Catalysed by acetyl-CoA acyltransferase: fadI, fadA.
  Acetate <=> Acetyl-CoA. ATP + Acetate + CoA <=> AMP + Diphosphate + Acetyl-CoA (R00235, EC 6.2.1.1). Catalysed by acetyl-CoA synthetase: acs (HF677_021935).
  CO2 <=> Formate. CO2 + Hydrogen <=> Formate (R12754, EC 1.17.98.5). Catalysed by formate dehydrogenase (hydrogenase) / hydrogen-dependent carbon dioxide reductase: fdhF (HF677_013605), fdhF (HF677_021885).
  10-Formyltetrahydrofolate <=> 5,10-Methenyltetrahydrofolate. 5,10-Methenyltetrahydrofolate + H2O <=> 10-Formyltetrahydrofolate + H+ (R01655, EC 3.5.4.9). Catalysed by methylenetetrahydrofolate dehydrogenase (NADP+) / methenyltetrahydrofolate cyclohydrolase: folD (HF677_017285).
  5,10-Methenyltetrahydrofolate <=> 5,10-Methylenetetrahydrofolate. 5,10-Methylenetetrahydrofolate + NADP+ <=> 5,10-Methenyltetrahydrofolate + NADPH (R01220, EC 1.5.1.5). Catalysed by methylenetetrahydrofolate dehydrogenase (NADP+) / methenyltetrahydrofolate cyclohydrolase: folD.
  5,10-Methylenetetrahydrofolate <=> 5-Methyltetrahydrofolate. 5-Methyltetrahydrofolate + NAD+ <=> 5,10-Methylenetetrahydrofolate + NADH + H+ (R07168, EC 1.5.1.54). Catalysed by methylenetetrahydrofolate reductase (NADH): metF (HF677_022600).
  (2R)-3-Sulfolactate <=> 3-Sulfopyruvate. (2R)-3-Sulfolactate + NAD+ <=> 3-Sulfopyruvate + NADH + H+ (R07136, EC 1.1.1.37). Catalysed by malate dehydrogenase: mdh.
  D-Fructose 6-phosphate <=> D-Fructose 1,6-bisphosphate. ATP + D-Fructose 6-phosphate <=> ADP + D-Fructose 1,6-bisphosphate (R00756, EC 2.7.1.11). Catalysed by 6-phosphofructokinase 1: pfkA (HF677_022745); 6-phosphofructokinase 2: pfkB (HF677_013210).
  6-Phospho-D-gluconate <=> 2-Dehydro-3-deoxy-6-phospho-D-gluconate. 6-Phospho-D-gluconate <=> 2-Dehydro-3-deoxy-6-phospho-D-gluconate + H2O (R02036, EC 4.2.1.12). Catalysed by phosphogluconate dehydratase: edd (HF677_013780).
  Oxaloacetate <=> Phosphoenolpyruvate. ATP + Oxaloacetate <=> ADP + Phosphoenolpyruvate + CO2 (R00341, EC 4.1.1.49). Catalysed by phosphoenolpyruvate carboxykinase (ATP): pckA (HF677_001470).
  (S)-Malate <=> Pyruvate + CO2. (S)-Malate + NADP+ <=> Pyruvate + CO2 + NADPH + H+ (R00216, EC 1.1.1.40). Catalysed by malate dehydrogenase (oxaloacetate-decarboxylating)(NADP+): maeB (HF677_006725).
  Acetaldehyde <=> Acetate. Acetaldehyde + NADP+ + H2O <=> Acetate + NADPH + H+ (R00711, EC 1.2.1.-). Catalysed by aldehyde dehydrogenase: aldB (HF677_000685).
  Ethylene glycol <=> Glycolaldehyde. Ethylene glycol + NAD+ <=> Glycolaldehyde + NADH + H+ (R01781, EC 1.1.1.77). Catalysed by lactaldehyde reductase: fucO (HF677_004605).
  Glycolaldehyde <=> Glycolate. Glycolaldehyde + NAD+ + H2O <=> Glycolate + NADH + H+ (R01333, EC 1.2.1.21). Catalysed by lactaldehyde dehydrogenase / glycolaldehyde dehydrogenase: aldA (HF677_011400).
  Glycolate <=> Glyoxylate. Glycolate + NADP+ <=> Glyoxylate + NADPH + H+ (R00465, EC 1.1.1.79). Catalysed by glyoxylate/hydroxypyruvate/2-ketogluconate reductase: ghrB; glyoxylate/hydroxypyruvate reductase: ghrA.
  Succinate + 2-Hydroxy-2,4-pentadienoate <=> 2-Hydroxy-6-oxonona-2,4-diene-1,9-dioate. 2-Hydroxy-2,4-pentadienoate + Succinate <=> 2-Hydroxy-6-oxonona-2,4-diene-1,9-dioate + H2O (R02603, EC 3.7.1.14). Catalysed by 2-hydroxy-6-oxonona-2,4-dienedioate hydrolase: HF677_018185.
  (S)-Malate <=> Glyoxylate. (S)-Malate + CoA <=> Acetyl-CoA + H2O + Glyoxylate (R00472, EC 2.3.3.9). Catalysed by malate synthase: aceB (HF677_022240).
  Pyruvate <=> Phosphoenolpyruvate. ATP + Pyruvate <=> ADP + Phosphoenolpyruvate (R00200, EC 2.7.1.40). Catalysed by pyruvate kinase: pykF (HF677_012900), pyk (HF677_013795).
  Pyruvate <=> Acetyl-CoA. Pyruvate + CoA + NAD+ <=> Acetyl-CoA + CO2 + NADH + H+ (R00209, EC 1.2.1.104). Catalysed by pyruvate dehydrogenase E1 component: aceE (HF677_019345); dihydrolipoyl dehydrogenase: lpdA (HF677_019335); pyruvate dehydrogenase E2 component (dihydrolipoyllysine-residue acetyltransferase): aceF (HF677_019340).
  Pyruvate <=> Acetyl-CoA. Acetyl-CoA + Formate <=> CoA + Pyruvate (R00212, EC 2.3.1.54). Catalysed by formate C-acetyltransferase: pflB (HF677_002795), pflB (HF677_015320).
  Succinate semialdehyde <=> Succinate. Succinate semialdehyde + NAD+ + H2O <=> Succinate + NADH + H+ (R00713, EC 1.2.1.16, 1.2.1.24). Catalysed by succinate-semialdehyde dehydrogenase / glutarate-semialdehyde dehydrogenase: gabD; succinate-semialdehyde dehydrogenase: sad (HF677_011970).
